One subsystem of KBase model GCF_000006985.1, a genome-scale metabolic model of Chlorobaculum tepidum TLS: 3 reactions and 3 genes.
The model file names no subsystems; reactions are grouped by the subsystem or pathway that their identifiers have in BiGG, VMH, KEGG or MetaCyc, so a group may be only a fragment of its pathway.

1. aldehyde dehydrogenase (glyoxylate, NAD)
   H2O + NAD + Glyoxalate ⇌ NADH + 2 H+ + Oxalate  (cytosol)
   Genes: CT1886

2. 10-Formyltetrahydrofolate amidohydrolase, EC 3.5.1.10
   H2O + 10-Formyltetrahydrofolate → Formate + H+ + Tetrahydrofolate  (cytosol)
   Genes: CT1825
   KEGG R00944

3. 2-Phosphoglycolate phosphohydrolase, EC 3.1.3.18
   H2O + 2-Phosphoglycolate → Phosphate + Glycolate  (cytosol)
   Genes: CT0889
   KEGG R01334

Genes: CT1886, CT1825, CT0889

Subsystem: Glyoxylate and dicarboxylate metabolism